2702.425 (emmamglass/bacterialvaginosis_interactions): Nitrogen metabolism
Organism: Gardnerella vaginalis
3 reactions and 5 genes.
The model file names no subsystems; reactions are grouped by the subsystem or pathway that their identifiers have in BiGG, VMH, KEGG or MetaCyc, so a group may be only a fragment of its pathway.
Identifiers like gvg:HMPREF0421_20757 are KEGG genes, often of other species, which seem to stand in for this genome's matching genes.

reaction | equation | compartment | EC | gene rule | PMID
ATP:carbamate phosphotransferase | Carbamate + ATP <-> ADP + Carbamoylphosphate | cytosol | 2.7.2.2 | haxi:HAALTHF_04080n or gvg:HMPREF0421_20757 or gvg:HMPREF0421_20758 | -
ammonium-hydroxide:NADP+ oxidoreductase | Nitrite + 3 NADH + 4 H+ -> NH4OH + H2O + 3 NAD | cytosol | 1.7.1.4 | mah:MEALZ_2286 | -
reduced ferredoxin:dinitrogen oxidoreductase (ATP-hydrolysing) | N2 + 16 H2O + 16 ATP + 8 Reducedferredoxin <-> H2 + 16 ADP + 16 Phosphate + 2 NH3 + 6 H+ + 8 Oxidizedferredoxin | cytosol | 1.18.6.1 | cyp:PCC8801_1785 | -